Two-component system - Microbacterium sp. CGR1
KEGG pathway mim02020
Organism: Microbacterium sp. CGR1 (Prokaryotes > Bacteria > Actinomycetota > Microbacterium)
The steps and any description are KEGG's general ones. This genome's genes are matched to them by orthology.
Class: Environmental Information Processing > Signal transduction

Two-component signal transduction systems enable bacteria to sense, respond, and adapt to changes in their environment or in their intracellular state. Each two-component system consists of a sensor protein-histidine kinase (HK) and a response regulator (RR). In the prototypical two-component pathway, the sensor HK phosphorylates its own conserved His residue in response to a signal(s) in the environment. Subsequently, the phosphoryl group of HK is transferred onto a specific Asp residue on the RR. The activated RR can then effect changes in cellular physiology, often by regulating gene expression. Two-component pathways thus often enable cells to sense and respond to stimuli by inducing changes in transcription.

Interactions and regulation (reference wiring, genes placed by orthology)
* Key: -> activation, -| inhibition, => induced expression, =| repressed expression, --- binding, -+- dissociation, ..> indirect effect, -/- lost interaction, ... state change.
* Orthophosphate is linked to AKG07_07850 [senX3] (relation type not given)
* AKG07_07850 [senX3] -> AKG07_07845 [regX3] (phosphorylation)
* AKG07_07845 [regX3] => AKG07_07900 [pstS]; AKG07_07850 [senX3]
* Potassium cation -> AKG07_14595 [kdpD]
* AKG07_14595 [kdpD] -> AKG07_14590 [kdpE] (phosphorylation)
* AKG07_14590 [kdpE] => AKG07_14610 [kdpA]; AKG07_14605 [kdpB]; AKG07_14600 [kdpC]
* AKG07_16165 [desK] -> AKG07_16170 [desR] (phosphorylation)
* AKG07_01605 [mtrB] -> AKG07_01600 [mtrA] (phosphorylation)
* AKG07_01600 [mtrA] => AKG07_12670 [dnaA]
* AKG07_14440 [vanSAc] -> AKG07_14445 [vanRAc] (phosphorylation)
* AKG07_14445 [vanRAc] => AKG07_01770 [vanJ]; AKG07_14450 [vanY]/AKG07_15150 [vanY]

Genes
* AKG07_07850: histidine kinase [K07768; EC 2.7.13.3]
* AKG07_07845: XRE family transcriptional regulator [K07776]
* AKG07_07900: phosphate ABC transporter substrate-binding protein [K02040]
* AKG07_04780: flagellin [K02406]
* AKG07_04615: hypothetical protein [K02405]
* AKG07_04785: hypothetical protein [K02405]
* AKG07_04695: flagellar motor protein MotA [K02556]
* AKG07_14595: histidine kinase [K07646; EC 2.7.13.3]
* AKG07_14590: Fis family transcriptional regulator [K07667]
* AKG07_14610: potassium-transporting ATPase subunit A [K01546]
* AKG07_14605: potassium transporter KtrB [K01547; EC 7.2.2.6]
* AKG07_14600: potassium transporter KtrA [K01548]
* AKG07_11465: hypothetical protein [K07793]
* AKG07_11475: hypothetical protein [K07795]
* AKG07_05260: cytochrome oxidase assembly protein [K02259; EC 1.17.99.9]
* AKG07_01295: serine protease [K08372; EC 3.4.21.-]
* AKG07_01605: histidine kinase [K07654; EC 2.7.13.3]
* AKG07_01600: transcriptional regulator [K07670]
* AKG07_12670: chromosomal replication initiator protein DnaA [K02313]
* AKG07_08950: hypothetical protein [K14205; EC 2.3.2.3]
* AKG07_14440: histidine kinase [K18351; EC 2.7.13.3]
* AKG07_14445: transcriptional regulator [K18352]
* AKG07_14450: hypothetical protein [K07260; EC 3.4.17.14]
* AKG07_15150: peptidase M15 [K07260; EC 3.4.17.14]
* AKG07_01770: hypothetical protein [K18353]
* AKG07_03665: citrate lyase [K01644; EC 4.1.3.34]
* AKG07_04645: hypothetical protein [K03563]
* AKG07_16165: histidine kinase [K07778; EC 2.7.13.3]
* AKG07_16170: LuxR family transcriptional regulator [K07693]
* AKG07_06735: hypothetical protein [K02651]
* AKG07_06750: pilus assembly protein CpaF [K02283; EC 7.4.2.8]
* AKG07_08030: pilus assembly protein CpaF [K02283; EC 7.4.2.8]
* AKG07_06745: type II secretion protein F [K12510]
* AKG07_08025: pilus assembly protein TadB [K12510]
* AKG07_06740: type II secretion protein F [K12511]
* AKG07_04510: glutamine synthetase [K01915; EC 6.3.1.2]
* AKG07_04540: glutamine synthetase [K01915; EC 6.3.1.2]
* AKG07_10440: glutamine synthetase [K01915; EC 6.3.1.2]
* AKG07_02745: acetyl-CoA acetyltransferase [K00626; EC 2.3.1.9]
* AKG07_02515: C4-dicarboxylate transporter [K11103]
* AKG07_01065: glutaminase [K01425; EC 3.5.1.2]
* AKG07_10015: cytochrome BD ubiquinol oxidase subunit I [K00425; EC 7.1.1.7]
* AKG07_10010: cytochrome C oxidase assembly protein [K00426; EC 7.1.1.7]
* AKG07_12100: protein tyrosine phosphatase [K25307; EC 3.1.3.48]
